# Metabolic pathways - Quillaja saponaria (soapbark tree) (part 2 of 14)
KEGG pathway qsa01100
Organism: Quillaja saponaria (soapbark tree) (Eukaryotes > Plants > Eudicots > Quillaja family)
The steps and any description are KEGG's general ones. This genome's genes are matched to them by orthology.

## N-glycan precursor biosynthesis (module M00055, complete in this genome)
Step 7: (GlcNAc)2 (Man)4 (PP-Dol)1 <=> (GlcNAc)2 (Man)5 (PP-Dol)1. G10526 + GDP-D-mannose <=> G00006 + GDP (R06128, EC 2.4.1.131). Catalysed by alpha-1,2-mannosyltransferase: O6P43_013828.
Step 8: (GlcNAc)2 (Man)5 (PP-Dol)1 <=> (GlcNAc)2 (Man)6 (PP-Dol)1. Dolichyl phosphate D-mannose + G00006 <=> Dolichyl phosphate + G10595 (R06258, EC 2.4.1.258). Catalysed by alpha-1,3-mannosyltransferase: O6P43_007155.
Step 9: (GlcNAc)2 (Man)6 (PP-Dol)1 <=> (GlcNAc)2 (Man)7 (PP-Dol)1. Dolichyl phosphate D-mannose + G10595 <=> Dolichyl phosphate + G10596 (R06259, EC 2.4.1.259). Catalysed by alpha-1,2-mannosyltransferase: O6P43_001034.
Step 10: (GlcNAc)2 (Man)7 (PP-Dol)1 <=> (GlcNAc)2 (Man)8 (PP-Dol)1. Dolichyl phosphate D-mannose + G10596 <=> Dolichyl phosphate + G10597 (R06260, EC 2.4.1.260). Catalysed by alpha-1,6-mannosyltransferase: O6P43_017265.
Step 11: (GlcNAc)2 (Man)8 (PP-Dol)1 <=> (GlcNAc)2 (Man)9 (PP-Dol)1. Dolichyl phosphate D-mannose + G10597 <=> Dolichyl phosphate + G00007 (R06261, EC 2.4.1.261). Catalysed by alpha-1,2-mannosyltransferase: O6P43_001034.
Step 12: From the substrate of step 1: Dolichyl phosphate <=> Dolichyl beta-D-glucosyl phosphate. UDP-glucose + Dolichyl phosphate <=> UDP + Dolichyl beta-D-glucosyl phosphate (R01005, EC 2.4.1.117). Catalysed by dolichyl-phosphate beta-glucosyltransferase: O6P43_000679, O6P43_028772.
Step 13: Dolichyl beta-D-glucosyl phosphate + (GlcNAc)2 (Man)9 (PP-Dol)1 <=> (Glc)1 (GlcNAc)2 (Man)9 (PP-Dol)1. Dolichyl D-glucosyl phosphate + G00007 <=> Dolichyl phosphate + G10598 (R06262, EC 2.4.1.267). Catalysed by alpha-1,3-glucosyltransferase: O6P43_005607.
Step 14: (Glc)1 (GlcNAc)2 (Man)9 (PP-Dol)1 <=> (Glc)2 (GlcNAc)2 (Man)9 (PP-Dol)1. Dolichyl D-glucosyl phosphate + G10598 <=> Dolichyl phosphate + G10599 (R06263, EC 2.4.1.265). Catalysed by alpha-1,3-glucosyltransferase: O6P43_017153.
Step 15: (Glc)2 (GlcNAc)2 (Man)9 (PP-Dol)1 <=> (Glc)3 (GlcNAc)2 (Man)9 (PP-Dol)1. Dolichyl D-glucosyl phosphate + G10599 <=> Dolichyl phosphate + G00008 (R06264, EC 2.4.1.256). Catalysed by alpha-1,2-glucosyltransferase: O6P43_026540.

## Reductive pentose phosphate cycle (Calvin cycle) (module M00165, complete in this genome)
Step 1: CO2 + D-Ribulose 1,5-bisphosphate <=> 3-Phospho-D-glycerate. D-Ribulose 1,5-bisphosphate + CO2 + H2O <=> 2 3-Phospho-D-glycerate (R00024, EC 4.1.1.39). Catalysed by ribulose-bisphosphate carboxylase large chain: O6P43_032332, O6P43_034901, O6P43_035108, O6P43_035328, O6P43_035630; ribulose-bisphosphate carboxylase small chain: O6P43_002847, O6P43_005611, O6P43_009282, O6P43_022323, O6P43_025712, O6P43_032745, O6P43_032746.
Step 2: 3-Phospho-D-glycerate <=> 3-Phospho-D-glyceroyl phosphate. ATP + 3-Phospho-D-glycerate <=> ADP + 3-Phospho-D-glyceroyl phosphate (R01512, EC 2.7.2.3). Catalysed by phosphoglycerate kinase: O6P43_001233, O6P43_001234, O6P43_010267, O6P43_029384.
Step 3: 3-Phospho-D-glyceroyl phosphate <=> D-Glyceraldehyde 3-phosphate. D-Glyceraldehyde 3-phosphate + Orthophosphate + NAD+ <=> 3-Phospho-D-glyceroyl phosphate + NADH + H+ (R01061, EC 1.2.1.12). Catalysed by glyceraldehyde 3-phosphate dehydrogenase (phosphorylating): O6P43_001239, O6P43_004769, O6P43_008845, O6P43_022584, O6P43_023891, O6P43_029389, O6P43_030561, O6P43_030757. Alternatively: D-Glyceraldehyde 3-phosphate + Orthophosphate + NADP+ <=> 3-Phospho-D-glyceroyl phosphate + NADPH + H+ (R01063, EC 1.2.1.13). Catalysed by glyceraldehyde-3-phosphate dehydrogenase (NADP+) (phosphorylating): O6P43_009786, O6P43_016380, O6P43_018788.
Step 4: D-Glyceraldehyde 3-phosphate <=> Glycerone phosphate (R01015, EC 5.3.1.1). Catalysed by triosephosphate isomerase (TIM): O6P43_005670, O6P43_009328, O6P43_011499, O6P43_028228, O6P43_028229.
Step 5: D-Glyceraldehyde 3-phosphate + Glycerone phosphate <=> D-Fructose 1,6-bisphosphate. D-Fructose 1,6-bisphosphate <=> Glycerone phosphate + D-Glyceraldehyde 3-phosphate (R01068, EC 4.1.2.13). Catalysed by fructose-bisphosphate aldolase, class I: O6P43_000432, O6P43_002040, O6P43_005890, O6P43_009524, O6P43_009525, O6P43_011539, O6P43_013498, O6P43_021351, O6P43_025814, O6P43_032675.
Step 6: D-Fructose 1,6-bisphosphate <=> D-Fructose 6-phosphate. D-Fructose 1,6-bisphosphate + H2O <=> D-Fructose 6-phosphate + Orthophosphate (R00762, EC 3.1.3.11). Catalysed by fructose-1,6-bisphosphatase I: O6P43_004194, O6P43_008106, O6P43_012434, O6P43_016678, O6P43_016679.
Step 7: D-Fructose 6-phosphate + D-Glyceraldehyde 3-phosphate <=> D-Erythrose 4-phosphate + D-Xylulose 5-phosphate (R01067, EC 2.2.1.1). Catalysed by transketolase: O6P43_008681, O6P43_017434, O6P43_027076.
Step 8: D-Erythrose 4-phosphate + Glycerone phosphate <=> Sedoheptulose 1,7-bisphosphate. Sedoheptulose 1,7-bisphosphate <=> Glycerone phosphate + D-Erythrose 4-phosphate (R01829, EC 4.1.2.13). Catalysed by fructose-bisphosphate aldolase, class I: O6P43_000432, O6P43_002040, O6P43_005890, O6P43_009524, O6P43_009525, O6P43_011539, O6P43_013498, O6P43_021351, O6P43_025814, O6P43_032675.
Step 9: From the product of step 7: D-Erythrose 4-phosphate + D-Fructose 6-phosphate <=> Sedoheptulose 7-phosphate + D-Glyceraldehyde 3-phosphate. Sedoheptulose 7-phosphate + D-Glyceraldehyde 3-phosphate <=> D-Erythrose 4-phosphate + D-Fructose 6-phosphate (R08575, EC 2.2.1.2). Catalysed by transaldolase: O6P43_002530, O6P43_024314.
Step 10: From the product of step 8: Sedoheptulose 1,7-bisphosphate <=> Sedoheptulose 7-phosphate. Sedoheptulose 1,7-bisphosphate + H2O <=> Sedoheptulose 7-phosphate + Orthophosphate (R01845, EC 3.1.3.37). Catalysed by sedoheptulose-bisphosphatase: O6P43_013905, O6P43_020237.
Step 11: Sedoheptulose 7-phosphate + D-Glyceraldehyde 3-phosphate <=> D-Ribose 5-phosphate + D-Xylulose 5-phosphate (R01641, EC 2.2.1.1). Catalysed by transketolase: O6P43_008681, O6P43_017434, O6P43_027076.
Step 12: D-Ribose 5-phosphate <=> D-Ribulose 5-phosphate (R01056, EC 5.3.1.6). Catalysed by ribose 5-phosphate isomerase A: O6P43_006363, O6P43_007622, O6P43_011198, O6P43_025802, O6P43_032642.
Step 13: From the product of step 11: D-Xylulose 5-phosphate <=> D-Ribulose 5-phosphate. D-Ribulose 5-phosphate <=> D-Xylulose 5-phosphate (R01529, EC 5.1.3.1). Catalysed by ribulose-phosphate 3-epimerase: O6P43_001975, O6P43_004801, O6P43_008821, O6P43_022868.
Step 14: D-Ribulose 5-phosphate <=> D-Ribulose 1,5-bisphosphate. ATP + D-Ribulose 5-phosphate <=> ADP + D-Ribulose 1,5-bisphosphate (R01523, EC 2.7.1.19). Catalysed by phosphoribulokinase: O6P43_025092, O6P43_033385.

## Monolignol biosynthesis, phenylalanine/tyrosine => monolignol (module M00039, complete in this genome)
Step 1: L-Phenylalanine <=> trans-Cinnamate. L-Phenylalanine <=> trans-Cinnamate + Ammonia (R00697, EC 4.3.1.24). Catalysed by phenylalanine ammonia-lyase: O6P43_002699, O6P43_002701, O6P43_005025, O6P43_006656, O6P43_008636, O6P43_010286, O6P43_022448, O6P43_022449, O6P43_022450, O6P43_022453, O6P43_022454, O6P43_022455, O6P43_022456, O6P43_023692, O6P43_028391.
Step 2: trans-Cinnamate <=> 4-Coumarate. trans-Cinnamate + [Reduced NADPH---hemoprotein reductase] + Oxygen <=> 4-Coumarate + [Oxidized NADPH---hemoprotein reductase] + H2O (R02253, EC 1.14.14.91). Catalysed by trans-cinnamate 4-monooxygenase: O6P43_003884, O6P43_007804, O6P43_020454, O6P43_020455.
Step 3: New starting compound: L-Tyrosine <=> 4-Coumarate. Reaction R00737. No gene is listed for this step.
Step 4: 4-Coumarate <=> p-Coumaroyl-CoA. ATP + 4-Coumarate + CoA <=> AMP + Diphosphate + p-Coumaroyl-CoA (R01616, EC 6.2.1.12). Catalysed by 4-coumarate--CoA ligase: O6P43_000369, O6P43_001775, O6P43_001777, O6P43_002872, O6P43_006628, O6P43_008832, O6P43_017902, O6P43_022302, O6P43_022573, O6P43_025089, O6P43_027979, O6P43_028419, O6P43_030162, O6P43_030573, O6P43_030605, O6P43_030746, O6P43_032237, O6P43_032239, O6P43_033389, O6P43_033391.
Step 5: p-Coumaroyl-CoA <=> 4-Hydroxycinnamyl aldehyde. 4-Hydroxycinnamyl aldehyde + CoA + NADP+ <=> p-Coumaroyl-CoA + NADPH + H+ (R01615, EC 1.2.1.44). Catalysed by cinnamoyl-CoA reductase: O6P43_014597, O6P43_017946, O6P43_025757, O6P43_027941, O6P43_032690, O6P43_032691.
Step 6: 4-Hydroxycinnamyl aldehyde <=> 4-Coumaryl alcohol. 4-Hydroxycinnamyl aldehyde + NADPH + H+ <=> 4-Coumaryl alcohol + NADP+ (R07437, EC 1.1.1.195). Catalysed by cinnamyl-alcohol dehydrogenase: O6P43_011774, O6P43_018711, O6P43_023321, O6P43_024110, O6P43_024593, O6P43_031075; cinnamyl-alcohol dehydrogenase: O6P43_013177.
Step 7: From the product of step 4: p-Coumaroyl-CoA <=> 4-Coumaroylshikimate. p-Coumaroyl-CoA + Shikimate <=> CoA + 4-Coumaroylshikimate (R02416, EC 2.3.1.133). Catalysed by shikimate O-hydroxycinnamoyltransferase: O6P43_001316, O6P43_006185, O6P43_006188, O6P43_009792, O6P43_009874, O6P43_009875, O6P43_009876, O6P43_009877, O6P43_013422, O6P43_016850, O6P43_016853, O6P43_017186, O6P43_017190, O6P43_017924, O6P43_018285, O6P43_018286, O6P43_018287, O6P43_018289, O6P43_022093, O6P43_022094, O6P43_022126, O6P43_022127, O6P43_022130, O6P43_022133, O6P43_023954, O6P43_025088, O6P43_027661, O6P43_027662, O6P43_027663, O6P43_027958, O6P43_029486, O6P43_029487, O6P43_029488, O6P43_029490, O6P43_030554, O6P43_032236, O6P43_033387, O6P43_033388, O6P43_033392.
Step 8: 4-Coumaroylshikimate <=> 5-O-Caffeoylshikimic acid. 4-Coumaroylshikimate + [Reduced NADPH---hemoprotein reductase] + Oxygen <=> 5-O-Caffeoylshikimic acid + [Oxidized NADPH---hemoprotein reductase] + H2O (R06582, EC 1.14.14.96). Catalysed by 5-O-(4-coumaroyl)-D-quinate 3'-monooxygenase: O6P43_006317, O6P43_022834.
Step 9: 5-O-Caffeoylshikimic acid <=> Caffeoyl-CoA. 5-O-Caffeoylshikimic acid + CoA <=> Caffeoyl-CoA + Shikimate (R07433, EC 2.3.1.133). Catalysed by shikimate O-hydroxycinnamoyltransferase: O6P43_001316, O6P43_006185, O6P43_006188, O6P43_009792, O6P43_009874, O6P43_009875, O6P43_009876, O6P43_009877, O6P43_013422, O6P43_016850, O6P43_016853, O6P43_017186, O6P43_017190, O6P43_017924, O6P43_018285, O6P43_018286, O6P43_018287, O6P43_018289, O6P43_022093, O6P43_022094, O6P43_022126, O6P43_022127, O6P43_022130, O6P43_022133, O6P43_023954, O6P43_025088, O6P43_027661, O6P43_027662, O6P43_027663, O6P43_027958, O6P43_029486, O6P43_029487, O6P43_029488, O6P43_029490, O6P43_030554, O6P43_032236, O6P43_033387, O6P43_033388, O6P43_033392.
Step 10: Caffeoyl-CoA <=> Feruloyl-CoA. S-Adenosyl-L-methionine + Caffeoyl-CoA <=> S-Adenosyl-L-homocysteine + Feruloyl-CoA (R01942, EC 2.1.1.104). Catalysed by caffeoyl-CoA O-methyltransferase: O6P43_011732, O6P43_020300, O6P43_020301, O6P43_020303, O6P43_023861, O6P43_026270, O6P43_031044.
Step 11: Feruloyl-CoA <=> Coniferyl aldehyde. Coniferyl aldehyde + CoA + NADP+ <=> Feruloyl-CoA + NADPH + H+ (R02193, EC 1.2.1.44). Catalysed by cinnamoyl-CoA reductase: O6P43_014597, O6P43_017946, O6P43_025757, O6P43_027941, O6P43_032690, O6P43_032691.
Step 12: Coniferyl aldehyde <=> Coniferyl alcohol. Coniferyl alcohol + NADP+ <=> Coniferyl aldehyde + NADPH + H+ (R02593, EC 1.1.1.195). Catalysed by cinnamyl-alcohol dehydrogenase: O6P43_011774, O6P43_018711, O6P43_023321, O6P43_024110, O6P43_024593, O6P43_031075; cinnamyl-alcohol dehydrogenase: O6P43_013177.
Step 13: From the product of step 11: Coniferyl aldehyde <=> 5-Hydroxyconiferaldehyde. Coniferyl aldehyde + NADPH + H+ + Oxygen <=> 5-Hydroxyconiferaldehyde + NADP+ + H2O (R06572, EC 1.14.13.-). Catalysed by ferulate-5-hydroxylase: O6P43_024831, O6P43_033645.
Step 14: 5-Hydroxyconiferaldehyde <=> Sinapoyl aldehyde. 5-Hydroxyconiferaldehyde + S-Adenosyl-L-methionine <=> Sinapoyl aldehyde + S-Adenosyl-L-homocysteine (R06576, EC 2.1.1.68). Catalysed by caffeic acid 3-O-methyltransferase / acetylserotonin O-methyltransferase / flavone 3'-O-methyltransferase: O6P43_014915, O6P43_018511, O6P43_018512, O6P43_020016, O6P43_027443, O6P43_027444, O6P43_027445, O6P43_027447, O6P43_027450, O6P43_031488.
Step 15: Sinapoyl aldehyde <=> Sinapyl alcohol. Sinapyl alcohol + NADP+ <=> Sinapoyl aldehyde + NADPH + H+ (R03918, EC 1.1.1.195). Catalysed by cinnamyl-alcohol dehydrogenase: O6P43_011774, O6P43_018711, O6P43_023321, O6P43_024110, O6P43_024593, O6P43_031075; cinnamyl-alcohol dehydrogenase: O6P43_013177.

## Tocopherol/tocotorienol biosynthesis, homogentisate + phytyl/geranylgeranyl-PP => tocopherol/tocotorienol (module M00112, complete in this genome)
Step 1: Phytyl diphosphate + Homogentisate <=> 2-Methyl-6-phytylquinol. Phytyl diphosphate + Homogentisate <=> 2-Methyl-6-phytylquinol + Diphosphate + CO2 (R07500, EC 2.5.1.115). Catalysed by homogentisate phytyltransferase / homogentisate geranylgeranyltransferase: O6P43_022334.
Step 2: 2-Methyl-6-phytylquinol <=> 2,3-Dimethyl-5-phytylquinol. 2-Methyl-6-phytylquinol + S-Adenosyl-L-methionine <=> 2,3-Dimethyl-5-phytylquinol + S-Adenosyl-L-homocysteine (R07501, EC 2.1.1.295). Catalysed by MPBQ/MSBQ methyltransferase: O6P43_006973, O6P43_010580, O6P43_021511.
Step 3: 2,3-Dimethyl-5-phytylquinol <=> gamma-Tocopherol (R07502, EC 5.5.1.24). Catalysed by tocopherol cyclase: O6P43_019281.
Step 4: gamma-Tocopherol <=> alpha-Tocopherol. S-Adenosyl-L-methionine + gamma-Tocopherol <=> S-Adenosyl-L-homocysteine + alpha-Tocopherol (R07236, EC 2.1.1.95). Catalysed by tocopherol O-methyltransferase: O6P43_002336, O6P43_002337.
Step 5: From the product of step 1: 2-Methyl-6-phytylquinol <=> delta-Tocopherol (R07503, EC 5.5.1.24). Catalysed by tocopherol cyclase: O6P43_019281.
Step 6: delta-Tocopherol <=> beta-Tocopherol. delta-Tocopherol + S-Adenosyl-L-methionine <=> beta-Tocopherol + S-Adenosyl-L-homocysteine (R07504, EC 2.1.1.95). Catalysed by tocopherol O-methyltransferase: O6P43_002336, O6P43_002337.
Step 7: From the substrate of step 1: Geranylgeranyl diphosphate + Homogentisate <=> 6-Geranylgeranyl-2-methylbenzene-1,4-diol. Geranylgeranyl diphosphate + Homogentisate <=> Diphosphate + 6-Geranylgeranyl-2-methylbenzene-1,4-diol + CO2 (R10708, EC 2.5.1.116). Catalysed by homogentisate phytyltransferase / homogentisate geranylgeranyltransferase: O6P43_022334.
Step 8: 6-Geranylgeranyl-2-methylbenzene-1,4-diol <=> 6-Geranylgeranyl-2,3-dimethylbenzene-1,4-diol. S-Adenosyl-L-methionine + 6-Geranylgeranyl-2-methylbenzene-1,4-diol <=> S-Adenosyl-L-homocysteine + 6-Geranylgeranyl-2,3-dimethylbenzene-1,4-diol (R10710, EC 2.1.1.295). Catalysed by MPBQ/MSBQ methyltransferase: O6P43_006973, O6P43_010580, O6P43_021511.
Step 9: 6-Geranylgeranyl-2,3-dimethylbenzene-1,4-diol <=> gamma-Tocotrienol. gamma-Tocotrienol <=> 6-Geranylgeranyl-2,3-dimethylbenzene-1,4-diol (R10624, EC 5.5.1.24). Catalysed by tocopherol cyclase: O6P43_019281.
Step 10: gamma-Tocotrienol <=> alpha-Tocotrienol. S-Adenosyl-L-methionine + gamma-Tocotrienol <=> S-Adenosyl-L-homocysteine + alpha-Tocotrienol (R10491, EC 2.1.1.95). Catalysed by tocopherol O-methyltransferase: O6P43_002336, O6P43_002337.
Step 11: From the product of step 7: 6-Geranylgeranyl-2-methylbenzene-1,4-diol <=> delta-Tocotrienol. delta-Tocotrienol <=> 6-Geranylgeranyl-2-methylbenzene-1,4-diol (R10623, EC 5.5.1.24). Catalysed by tocopherol cyclase: O6P43_019281.
Step 12: delta-Tocotrienol <=> beta-Tocotrienol. S-Adenosyl-L-methionine + delta-Tocotrienol <=> S-Adenosyl-L-homocysteine + beta-Tocotrienol (R10492, EC 2.1.1.95). Catalysed by tocopherol O-methyltransferase: O6P43_002336, O6P43_002337.

## Pentose phosphate pathway (Pentose phosphate cycle) (module M00004, complete in this genome)
Step 1: beta-D-Glucose 6-phosphate <=> D-Glucono-1,5-lactone 6-phosphate. beta-D-Glucose 6-phosphate + NADP+ <=> D-Glucono-1,5-lactone 6-phosphate + NADPH + H+ (R02736, EC 1.1.1.363, 1.1.1.49). Catalysed by glucose-6-phosphate 1-dehydrogenase: O6P43_004766, O6P43_011005, O6P43_014470, O6P43_023818, O6P43_030622. Alternatively: beta-D-Glucose 6-phosphate + NAD+ <=> D-Glucono-1,5-lactone 6-phosphate + NADH + H+ (R10907, EC 1.1.1.363). Catalysed by glucose-6-phosphate 1-dehydrogenase: O6P43_004766, O6P43_011005, O6P43_014470, O6P43_023818, O6P43_030622.
Step 2: D-Glucono-1,5-lactone 6-phosphate <=> 6-Phospho-D-gluconate. D-Glucono-1,5-lactone 6-phosphate + H2O <=> 6-Phospho-D-gluconate (R02035, EC 3.1.1.31). Catalysed by 6-phosphogluconolactonase: O6P43_019982, O6P43_019984, O6P43_025566, O6P43_032894.
Step 3: 6-Phospho-D-gluconate <=> D-Ribulose 5-phosphate. 6-Phospho-D-gluconate + NADP+ <=> D-Ribulose 5-phosphate + CO2 + NADPH + H+ (R01528, EC 1.1.1.44). Catalysed by 6-phosphogluconate dehydrogenase: O6P43_004340, O6P43_009224, O6P43_024005, O6P43_034307. Alternatively: 6-Phospho-D-gluconate + NAD+ <=> D-Ribulose 5-phosphate + CO2 + NADH + H+ (R10221, EC 1.1.1.343). Catalysed by 6-phosphogluconate dehydrogenase: O6P43_004340, O6P43_009224, O6P43_024005, O6P43_034307.
Step 4: D-Ribulose 5-phosphate <=> D-Xylulose 5-phosphate. Reaction R01529 (O6P43_001975, O6P43_004801, O6P43_008821, O6P43_022868), as in step 13 of module M00165.
Step 5: From the product of step 3: D-Ribulose 5-phosphate <=> D-Ribose 5-phosphate. Reaction R01056 (O6P43_006363, O6P43_007622, O6P43_011198, O6P43_025802, O6P43_032642), as in step 12 of module M00165.
Step 6: D-Ribose 5-phosphate + D-Xylulose 5-phosphate <=> Sedoheptulose 7-phosphate + D-Glyceraldehyde 3-phosphate. Reaction R01641 (O6P43_008681, O6P43_017434, O6P43_027076), as in step 11 of module M00165.
Step 7: Sedoheptulose 7-phosphate + D-Glyceraldehyde 3-phosphate <=> D-Erythrose 4-phosphate + D-Fructose 6-phosphate. Reaction R08575 (O6P43_002530, O6P43_024314), as in step 9 of module M00165.
Step 8: D-Erythrose 4-phosphate + D-Xylulose 5-phosphate <=> D-Fructose 6-phosphate + D-Glyceraldehyde 3-phosphate. Reaction R01067 (O6P43_008681, O6P43_017434, O6P43_027076), as in step 7 of module M00165.
Step 9: D-Fructose 6-phosphate <=> alpha-D-Glucose 6-phosphate. alpha-D-Glucose 6-phosphate <=> D-Fructose 6-phosphate (R13199, EC 5.3.1.9). Catalysed by glucose-6-phosphate isomerase: O6P43_015372, O6P43_018824.
Step 10: alpha-D-Glucose 6-phosphate <=> beta-D-Glucose 6-phosphate (R02739, EC 5.1.3.15, 5.3.1.9). Catalysed by glucose-6-phosphate 1-epimerase: O6P43_002832, O6P43_008895, O6P43_017730, O6P43_022340, O6P43_027335, O6P43_027977, O6P43_033691, O6P43_034309; glucose-6-phosphate isomerase: O6P43_015372, O6P43_018824.

## QS-7 biosynthesis, 2,3-epoxysqualene => QS-7 (module M00971, complete in this genome)
Step 1: (S)-2,3-Epoxysqualene <=> beta-Amyrin (R06469, EC 5.4.99.39). Catalysed by beta-amyrin synthase: O6P43_001311, O6P43_028033.
Step 2: beta-Amyrin <=> Oleanolic acid. beta-Amyrin + 3 Oxygen + 3 [Reduced NADPH---hemoprotein reductase] <=> Oleanolic acid + 3 [Oxidized NADPH---hemoprotein reductase] + 4 H2O (R10924, EC 1.14.14.126). Catalysed by beta-amyrin 28-monooxygenase: O6P43_003868, O6P43_005319, O6P43_023265, O6P43_023267.
Step 3: Oleanolic acid <=> Echinocystic acid (R13149). Catalysed by oleanolic acid C16alpha-oxidase: O6P43_016483, O6P43_026343.
Step 4: Echinocystic acid <=> Quillaic acid (R13150). Catalysed by echinocystic acid C23-oxidase: O6P43_025171, O6P43_033311.
Step 5: Quillaic acid <=> Quillaic acid 3-O-beta-D-glucuronide (R13151). Catalysed by quillaic acid 3-O-glucuronosyltransferase: O6P43_021460, O6P43_026353.
Step 6: Quillaic acid 3-O-beta-D-glucuronide <=> Quillaic acid 3-O-beta-D-galactosyl-1,2-beta-D-glucuronide. Quillaic acid 3-O-beta-D-glucuronide + UDP-alpha-D-galactose <=> Quillaic acid 3-O-beta-D-galactosyl-1,2-beta-D-glucuronide + UDP (R13152, EC 2.4.1.-). Catalysed by quillaic acid 3-O-GlcA beta-1,2-galactosyltransferase: O6P43_033256.
Step 7: Quillaic acid 3-O-beta-D-galactosyl-1,2-beta-D-glucuronide <=> Quillaic acid 3-O-beta-D-xylosyl-1,3-(beta-D-galactosyl-1,2)-beta-D-glucuronide. Quillaic acid 3-O-beta-D-galactosyl-1,2-beta-D-glucuronide + UDP-D-xylose <=> Quillaic acid 3-O-beta-D-xylosyl-1,3-(beta-D-galactosyl-1,2)-beta-D-glucuronide + UDP (R13153, EC 2.4.2.-). Catalysed by quillaic acid 3-O-Gal-1,2-GlcA beta-1,3-xylosyltransferase: O6P43_027315.
Step 8: Quillaic acid 3-O-beta-D-xylosyl-1,3-(beta-D-galactosyl-1,2)-beta-D-glucuronide <=> Quillaic acid 3-O-beta-D-xylosyl-1,3-(beta-D-galactosyl-1,2)-beta-D-glucuronide-28-O-beta-D-fucoside (R13155). Catalysed by quillaic acid 3-O-Xyl/L-Rha-1,3-(Gal-1,2)-GlcA 28-O-glycosyltransferase: O6P43_012278, O6P43_012279, O6P43_026350, O6P43_031574; 4-keto-6-deoxyglucose 4-dehydrogenase: O6P43_016469, O6P43_026352, O6P43_026355, O6P43_027206, O6P43_027207, O6P43_027208, O6P43_027210.
Step 9: Quillaic acid 3-O-beta-D-xylosyl-1,3-(beta-D-galactosyl-1,2)-beta-D-glucuronide-28-O-beta-D-fucoside <=> Quillaic acid 3-O-beta-D-xylosyl-1,3-(beta-D-galactosyl-1,2)-beta-D-glucuronide-28-O-alpha-L-rhamnosyl-1,2-beta-D-fucoside. Quillaic acid 3-O-beta-D-xylosyl-1,3-(beta-D-galactosyl-1,2)-beta-D-glucuronide-28-O-beta-D-fucoside + UDP-L-rhamnose <=> Quillaic acid 3-O-beta-D-xylosyl-1,3-(beta-D-galactosyl-1,2)-beta-D-glucuronide-28-O-alpha-L-rhamnosyl-1,2-beta-D-fucoside + UDP (R13157, EC 2.4.1.-). Catalysed by quillaic acid 3-O-Xyl/L-Rha-1,3-(Gal-1,2)-GlcA-28-O-Fuc alpha-1,2-rhamnosyltransferase: O6P43_026351.
Step 10: Quillaic acid 3-O-beta-D-xylosyl-1,3-(beta-D-galactosyl-1,2)-beta-D-glucuronide-28-O-alpha-L-rhamnosyl-1,2-beta-D-fucoside <=> Quillaic acid 3-O-beta-D-xylosyl-1,3-(beta-D-galactosyl-1,2)-beta-D-glucuronide-28-O-beta-D-xylosyl-1,4-alpha-L-rhamnosyl-1,2-beta-D-fucoside. Quillaic acid 3-O-beta-D-xylosyl-1,3-(beta-D-galactosyl-1,2)-beta-D-glucuronide-28-O-alpha-L-rhamnosyl-1,2-beta-D-fucoside + UDP-D-xylose <=> Quillaic acid 3-O-beta-D-xylosyl-1,3-(beta-D-galactosyl-1,2)-beta-D-glucuronide-28-O-beta-D-xylosyl-1,4-alpha-L-rhamnosyl-1,2-beta-D-fucoside + UDP (R13159, EC 2.4.2.-). Catalysed by quillaic acid 3-O-Xyl/L-Rha-1,3-(Gal-1,2)-GlcA-28-O-L-Rha-1,2-Fuc beta-1,4-xylosyltransferase: O6P43_016476.
Step 11: Quillaic acid 3-O-beta-D-xylosyl-1,3-(beta-D-galactosyl-1,2)-beta-D-glucuronide-28-O-beta-D-xylosyl-1,4-alpha-L-rhamnosyl-1,2-beta-D-fucoside <=> Quillaic acid 3-O-beta-D-xylosyl-1,3-(beta-D-galactosyl-1,2)-beta-D-glucuronide-28-O-beta-D-apiosyl-1,3-beta-D-xylosyl-1,4-alpha-L-rhamnosyl-1,2-beta-D-fucoside. Quillaic acid 3-O-beta-D-xylosyl-1,3-(beta-D-galactosyl-1,2)-beta-D-glucuronide-28-O-beta-D-xylosyl-1,4-alpha-L-rhamnosyl-1,2-beta-D-fucoside + UDP-apiose <=> Quillaic acid 3-O-beta-D-xylosyl-1,3-(beta-D-galactosyl-1,2)-beta-D-glucuronide-28-O-beta-D-apiosyl-1,3-beta-D-xylosyl-1,4-alpha-L-rhamnosyl-1,2-beta-D-fucoside + UDP (R13162, EC 2.4.2.-). Catalysed by quillaic acid 3-O-Xyl/L-Rha-1,3-(Gal-1,2)-GlcA-28-O-Xyl-1,4-L-Rha-1,2-Fuc beta-1,3-apiosyltransferase: O6P43_016474.
Step 12: Quillaic acid 3-O-beta-D-xylosyl-1,3-(beta-D-galactosyl-1,2)-beta-D-glucuronide-28-O-beta-D-apiosyl-1,3-beta-D-xylosyl-1,4-alpha-L-rhamnosyl-1,2-beta-D-fucoside <=> Quillaic acid 3-O-beta-D-xylosyl-1,3-(beta-D-galactosyl-1,2)-beta-D-glucuronide 28-O-beta-D-apiosyl-1,3-beta-D-xylosyl-1,4-(beta-D-glucosyl-1,3)-alpha-L-rhamnosyl-1,2-(alpha-L-rhamnosyl-1,3)-4-O-acetyl-beta-D-fucoside (R13165). Catalysed by O-acetyltransferase: O6P43_031306; alpha-1,3-rhamnosyltransferase: O6P43_011745, O6P43_011749, O6P43_012928, O6P43_013193, O6P43_013196, O6P43_031050, O6P43_031051, O6P43_031052, O6P43_031053, O6P43_031055; beta-1,3-glucosyltransferase: O6P43_026349.

## Valine/isoleucine biosynthesis, pyruvate => valine / 2-oxobutanoate => isoleucine (module M00019, complete in this genome)
Step 1: Pyruvate <=> (S)-2-Acetolactate. (S)-2-Acetolactate + CO2 <=> 2 Pyruvate (R00226, EC 2.2.1.6). Catalysed by acetolactate synthase I/II/III large subunit: O6P43_011826, O6P43_022539, O6P43_030719; acetolactate synthase I/III small subunit: O6P43_000010.
Step 2: (S)-2-Acetolactate <=> 3-Hydroxy-3-methyl-2-oxobutanoic acid (R05071, EC 1.1.1.86). Catalysed by ketol-acid reductoisomerase: O6P43_000814, O6P43_028902.
Step 3: 3-Hydroxy-3-methyl-2-oxobutanoic acid => (R)-2,3-Dihydroxy-3-methylbutanoate. (R)-2,3-Dihydroxy-3-methylbutanoate + NADP+ <=> 3-Hydroxy-3-methyl-2-oxobutanoic acid + NADPH + H+ (R04440, EC 1.1.1.86). Catalysed by ketol-acid reductoisomerase: O6P43_000814, O6P43_028902.
  Alternative to steps 2-3: (S)-2-Acetolactate => (R)-2,3-Dihydroxy-3-methylbutanoate. (R)-2,3-Dihydroxy-3-methylbutanoate + NADP+ <=> (S)-2-Acetolactate + NADPH + H+ (R04439, EC 1.1.1.86). Catalysed by ketol-acid reductoisomerase: O6P43_000814, O6P43_028902.
Step 4: (R)-2,3-Dihydroxy-3-methylbutanoate <=> 3-Methyl-2-oxobutanoic acid. (R)-2,3-Dihydroxy-3-methylbutanoate <=> 3-Methyl-2-oxobutanoic acid + H2O (R04441, EC 4.2.1.9). Catalysed by dihydroxy-acid dehydratase: O6P43_020255.
Step 5: 3-Methyl-2-oxobutanoic acid <=> L-Valine. L-Valine + 2-Oxoglutarate <=> 3-Methyl-2-oxobutanoic acid + L-Glutamate (R01214, EC 2.6.1.42). Catalysed by branched-chain amino acid aminotransferase: O6P43_012485, O6P43_019059, O6P43_019060, O6P43_024506, O6P43_031714, O6P43_033946.
Step 6: New starting compound: 2-Oxobutanoate <=> (S)-2-Aceto-2-hydroxybutanoate. Pyruvate + 2-Oxobutanoate <=> (S)-2-Aceto-2-hydroxybutanoate + CO2 (R08648, EC 2.2.1.6). Catalysed by acetolactate synthase I/II/III large subunit: O6P43_011826, O6P43_022539, O6P43_030719; acetolactate synthase I/III small subunit: O6P43_000010.
Step 7: (S)-2-Aceto-2-hydroxybutanoate <=> (R)-3-Hydroxy-3-methyl-2-oxopentanoate (R05069, EC 1.1.1.86). Catalysed by ketol-acid reductoisomerase: O6P43_000814, O6P43_028902.
Step 8: (R)-3-Hydroxy-3-methyl-2-oxopentanoate => (R)-2,3-Dihydroxy-3-methylpentanoate. (R)-2,3-Dihydroxy-3-methylpentanoate + NADP+ <=> (R)-3-Hydroxy-3-methyl-2-oxopentanoate + NADPH + H+ (R05068, EC 1.1.1.86). Catalysed by ketol-acid reductoisomerase: O6P43_000814, O6P43_028902.
Step 9: (R)-2,3-Dihydroxy-3-methylpentanoate <=> (S)-3-Methyl-2-oxopentanoic acid. (R)-2,3-Dihydroxy-3-methylpentanoate <=> (S)-3-Methyl-2-oxopentanoic acid + H2O (R05070, EC 4.2.1.9). Catalysed by dihydroxy-acid dehydratase: O6P43_020255.
Step 10: (S)-3-Methyl-2-oxopentanoic acid <=> L-Isoleucine. L-Isoleucine + 2-Oxoglutarate <=> (S)-3-Methyl-2-oxopentanoic acid + L-Glutamate (R02199, EC 2.6.1.42). Catalysed by branched-chain amino acid aminotransferase: O6P43_012485, O6P43_019059, O6P43_019060, O6P43_024506, O6P43_031714, O6P43_033946.

## Glycolysis (Embden-Meyerhof pathway), glucose => pyruvate (module M00001, complete in this genome)
Step 1: alpha-D-Glucose <=> alpha-D-Glucose 6-phosphate. ATP + alpha-D-Glucose <=> ADP + alpha-D-Glucose 6-phosphate (R01786, EC 2.7.1.1). Catalysed by hexokinase: O6P43_003961, O6P43_007861, O6P43_018221, O6P43_018678, O6P43_020254, O6P43_027709, O6P43_033962.
Step 2: alpha-D-Glucose 6-phosphate <=> D-Fructose 6-phosphate. Reaction R13199 (O6P43_015372, O6P43_018824), as in step 9 of module M00004.
Step 3: D-Fructose 6-phosphate <=> D-Fructose 1,6-bisphosphate. ATP + D-Fructose 6-phosphate <=> ADP + D-Fructose 1,6-bisphosphate (R00756, EC 2.7.1.11). Catalysed by 6-phosphofructokinase 1: O6P43_003938, O6P43_004848, O6P43_007840, O6P43_012068, O6P43_018228, O6P43_019501, O6P43_027697, O6P43_033225.
Step 4: D-Fructose 1,6-bisphosphate <=> Glycerone phosphate + D-Glyceraldehyde 3-phosphate. Reaction R01068 (O6P43_000432, O6P43_002040, O6P43_005890, O6P43_009524, O6P43_009525, O6P43_011539, O6P43_013498, O6P43_021351, O6P43_025814, O6P43_032675), as in step 5 of module M00165.
Step 5: Glycerone phosphate <=> D-Glyceraldehyde 3-phosphate. Reaction R01015 (O6P43_005670, O6P43_009328, O6P43_011499, O6P43_028228, O6P43_028229), as in step 4 of module M00165.
Step 6: D-Glyceraldehyde 3-phosphate <=> 3-Phospho-D-glyceroyl phosphate. Reaction R01061 (O6P43_001239, O6P43_004769, O6P43_008845, O6P43_022584, O6P43_023891, O6P43_029389, O6P43_030561, O6P43_030757), as in step 3 of module M00165. Alternatively: Reaction R01063 (O6P43_009786, O6P43_016380, O6P43_018788), as in step 3 of module M00165.
Step 7: 3-Phospho-D-glyceroyl phosphate <=> 3-Phospho-D-glycerate. Reaction R01512 (O6P43_001233, O6P43_001234, O6P43_010267, O6P43_029384), as in step 2 of module M00165.
Step 8: 3-Phospho-D-glycerate <=> 2-Phospho-D-glycerate. 2-Phospho-D-glycerate <=> 3-Phospho-D-glycerate (R01518, EC 5.4.2.11, 5.4.2.12). Catalysed by 2,3-bisphosphoglycerate-dependent phosphoglycerate mutase: O6P43_015278, O6P43_019674, O6P43_030447; 2,3-bisphosphoglycerate-independent phosphoglycerate mutase: O6P43_001699, O6P43_030203; 2,3-bisphosphoglycerate-dependent phosphoglycerate mutase: O6P43_024700, O6P43_033801.
Step 9: 2-Phospho-D-glycerate <=> Phosphoenolpyruvate. 2-Phospho-D-glycerate <=> Phosphoenolpyruvate + H2O (R00658, EC 4.2.1.11). Catalysed by enolase 1/2/3: O6P43_002281, O6P43_005478, O6P43_005879, O6P43_009514, O6P43_013967, O6P43_022971.
Step 10: Phosphoenolpyruvate <=> Pyruvate. ATP + Pyruvate <=> ADP + Phosphoenolpyruvate (R00200, EC 2.7.1.40). Catalysed by pyruvate kinase: O6P43_003300, O6P43_003854, O6P43_004230, O6P43_004950, O6P43_005869, O6P43_006149, O6P43_008129, O6P43_009502, O6P43_009832, O6P43_009892, O6P43_015028, O6P43_021506, O6P43_022047, O6P43_024462, O6P43_026206, O6P43_031155, O6P43_033991.

## Lycopene biosynthesis, geranylgeranyl-PP => lycopene (module M00097, complete in this genome)
Step 1: Geranylgeranyl diphosphate <=> Prephytoene diphosphate. 2 Geranylgeranyl diphosphate <=> Diphosphate + Prephytoene diphosphate (R02065, EC 2.5.1.32). Catalysed by 15-cis-phytoene synthase: O6P43_003819, O6P43_014226, O6P43_014759, O6P43_020526, O6P43_021052, O6P43_022003.
Step 2: Prephytoene diphosphate <=> 15-cis-Phytoene. Prephytoene diphosphate <=> Diphosphate + 15-cis-Phytoene (R04218, EC 2.5.1.32). Catalysed by 15-cis-phytoene synthase: O6P43_003819, O6P43_014226, O6P43_014759, O6P43_020526, O6P43_021052, O6P43_022003.
Step 3: 15-cis-Phytoene <=> 15,9'-dicis-Phytofluene. 15-cis-Phytoene + Plastoquinone <=> 15,9'-dicis-Phytofluene + Plastoquinol (R09653, EC 1.3.5.5). Catalysed by 15-cis-phytoene desaturase: O6P43_002569.
Step 4: 15,9'-dicis-Phytofluene <=> 9,15,9'-tricis-zeta-Carotene. 15,9'-dicis-Phytofluene + Plastoquinone <=> 9,15,9'-tricis-zeta-Carotene + Plastoquinol (R09654, EC 1.3.5.5). Catalysed by 15-cis-phytoene desaturase: O6P43_002569.
Step 5: 9,15,9'-tricis-zeta-Carotene <=> 9,9'-dicis-zeta-Carotene (R09655, EC 5.2.1.12). Catalysed by zeta-carotene isomerase: O6P43_002563.
Step 6: 9,9'-dicis-zeta-Carotene <=> 7,9,9'-tricis-Neurosporene. 9,9'-dicis-zeta-Carotene + Quinone <=> 7,9,9'-tricis-Neurosporene + Hydroquinone (R09656, EC 1.3.5.6). Catalysed by zeta-carotene desaturase: O6P43_007610.
Step 7: 7,9,9'-tricis-Neurosporene <=> 7,9,7',9'-tetracis-Lycopene. 7,9,9'-tricis-Neurosporene + Quinone <=> 7,9,7',9'-tetracis-Lycopene + Hydroquinone (R09658, EC 1.3.5.6). Catalysed by zeta-carotene desaturase: O6P43_007610.
Step 8: 7,9,7',9'-tetracis-Lycopene <=> Lycopene (R07512, EC 5.2.1.13). Catalysed by prolycopene isomerase: O6P43_005755.
Step 9: From the product of step 2: 15-cis-Phytoene <=> all-trans-Phytofluene. Reaction R09692. No gene is listed for this step.
Step 10: all-trans-Phytofluene <=> all-trans-zeta-Carotene. all-trans-Phytofluene + Acceptor <=> all-trans-zeta-Carotene + Reduced acceptor (R04787, EC 1.3.5.5). Catalysed by 15-cis-phytoene desaturase: O6P43_002569.
Step 11: all-trans-zeta-Carotene <=> all-trans-Neurosporene. all-trans-zeta-Carotene + Reduced acceptor + Oxygen <=> all-trans-Neurosporene + 2 H2O + Acceptor (R04798, EC 1.3.5.6). Catalysed by zeta-carotene desaturase: O6P43_007610.
Step 12: all-trans-Neurosporene <=> Lycopene. all-trans-Neurosporene + Reduced acceptor + Oxygen <=> Lycopene + Acceptor + 2 H2O (R04800, EC 1.3.5.6). Catalysed by zeta-carotene desaturase: O6P43_007610.
